BiGGr 562_15196: Citric Acid Cycle
Organism: Escherichia coli (genome 562.15196)
12 reactions and 21 genes.
The model file names no subsystems; reactions are grouped by the subsystem or pathway that their identifiers have in BiGG, VMH, KEGG or MetaCyc, so a group may be only a fragment of its pathway.

reaction | equation | compartment | EC | gene rule | PMID
fumarate reductase | 2-demethylmenaquinol-8 + fumarate(2-) → 2-demethylmenaquinone-8 + succinate(2-) | cytosol | 1.3.99.1 | AOILFCCJ_00990 and AOILFCCJ_00991 and AOILFCCJ_00989 and AOILFCCJ_00988 | -
succinyl-CoA synthetase (ADP-forming) | ATP(4-) + coenzyme A(4-) + succinate(2-) ⇌ ADP(3-) + phosphate + succinyl-CoA(5-) | cytosol | 6.2.1.5 | AOILFCCJ_04663 and AOILFCCJ_04664 | -
fumarase | fumarate(2-) + H2O ⇌ (S)-malate(2-) | cytosol | 4.2.1.2 | AOILFCCJ_03753 or AOILFCCJ_01023 or AOILFCCJ_03754 | -
Malate dehydrogenase (menaquinone 8 as acceptor) | (S)-malate(2-) + menaquinone-8 → menaquinol-8 + oxaloacetate(2-) | cytosol | - | AOILFCCJ_03104 | -
fumarate reductase | fumarate(2-) + menaquinol-8 → menaquinone-8 + succinate(2-) | cytosol | - | AOILFCCJ_00990 and AOILFCCJ_00991 and AOILFCCJ_00989 and AOILFCCJ_00988 | -
citrate synthase | acetyl-CoA(4-) + H2O + oxaloacetate(2-) → citrate(3-) + coenzyme A(4-) + hydron | cytosol | 2.3.3.1, 2.3.3.16, 2.3.3.3 | AOILFCCJ_04672 | -
Citrate lyase | citrate(3-) → acetate + oxaloacetate(2-) | cytosol | 4.1.3.6 | AOILFCCJ_04771 and AOILFCCJ_04768 and AOILFCCJ_04769 and AOILFCCJ_04770 | -
2-Oxogluterate dehydrogenase | 2-oxoglutarate(2-) + coenzyme A(4-) + NAD(1-) → CO2 + NADH(2-) + succinyl-CoA(5-) | cytosol | 1.2.1.52, 1.2.4.2, 1.8.1.4 | AOILFCCJ_04665 and AOILFCCJ_00620 and AOILFCCJ_04666 | -
Malate dehydrogenase (ubiquinone 8 as acceptor) | (S)-malate(2-) + ubiquinone-8 → oxaloacetate(2-) + ubiquinol-8 | cytosol | - | AOILFCCJ_03104 | -
malate oxidase | (S)-malate(2-) + dioxygen → hydrogen peroxide + oxaloacetate(2-) | cytosol | 1.1.5.4 | - | -
aconitase (half-reaction B, Isocitrate hydro-lyase) | cis-aconitate(3-) + H2O ⇌ isocitrate(3-) | cytosol | 4.2.1.3 | AOILFCCJ_00618 or AOILFCCJ_04061 | -
isocitrate dehydrogenase (NADP) | isocitrate(3-) + NADP(3-) ⇌ 2-oxoglutarate(2-) + CO2 + NADPH(4-) | cytosol | 1.1.1.42 | AOILFCCJ_04196 | -

Genes: AOILFCCJ_04672, AOILFCCJ_04196, AOILFCCJ_00990, AOILFCCJ_00991, AOILFCCJ_00989, AOILFCCJ_00988, AOILFCCJ_03753, AOILFCCJ_01023, AOILFCCJ_03754, AOILFCCJ_04771, AOILFCCJ_04768, AOILFCCJ_04769, AOILFCCJ_04770, AOILFCCJ_04665, AOILFCCJ_00620, AOILFCCJ_04666, AOILFCCJ_03104, AOILFCCJ_04663, AOILFCCJ_04664, AOILFCCJ_00618, AOILFCCJ_04061